# Arginine and proline metabolism - Arthrobacter sp. ZXY-2
KEGG pathway arx00330
Organism: Arthrobacter sp. ZXY-2 (Prokaryotes > Bacteria > Actinomycetota > Arthrobacter)
The steps and any description are KEGG's general ones. This genome's genes are matched to them by orthology.
Class: Metabolism > Amino acid metabolism

Proline biosynthesis, glutamate => proline (module M00015, complete in this genome)
1. L-Glutamate => L-Glutamyl 5-phosphate. ATP + L-Glutamate <=> ADP + L-Glutamyl 5-phosphate (R00239, EC 2.7.2.11). Catalysed by glutamate 5-kinase: proB (ARZXY2_1607).
2. L-Glutamyl 5-phosphate => L-Glutamate 5-semialdehyde. L-Glutamate 5-semialdehyde + Orthophosphate + NADP+ <=> L-Glutamyl 5-phosphate + NADPH + H+ (R03313, EC 1.2.1.41). Catalysed by glutamate-5-semialdehyde dehydrogenase: proA (ARZXY2_1608).
3. L-Glutamate 5-semialdehyde <=> (S)-1-Pyrroline-5-carboxylate. L-Glutamate 5-semialdehyde <=> (S)-1-Pyrroline-5-carboxylate + H2O (R03314). Non-enzymatic.
4. (S)-1-Pyrroline-5-carboxylate <=> L-Proline. L-Proline + NADP+ <=> (S)-1-Pyrroline-5-carboxylate + NADPH + H+ (R01251, EC 1.5.1.2). Catalysed by pyrroline-5-carboxylate reductase: proC (ARZXY2_397).

Proline degradation, proline => glutamate (module M00970, complete in this genome)
1. L-Proline => (S)-1-Pyrroline-5-carboxylate. L-Proline + Quinone <=> (S)-1-Pyrroline-5-carboxylate + Hydroquinone (R01253, EC 1.5.5.2). Catalysed by RHH-type transcriptional regulator, proline utilization regulon repressor / proline dehydrogenase / delta 1-pyrroline-5-carboxylate dehydrogenase: putA (ARZXY2_3310).
2. (S)-1-Pyrroline-5-carboxylate <=> L-Glutamate 5-semialdehyde. L-Glutamate 5-semialdehyde <=> (S)-1-Pyrroline-5-carboxylate + H2O (R03314). Non-enzymatic.
3. L-Glutamate 5-semialdehyde => L-Glutamate. L-Glutamate 5-semialdehyde + NADP+ + H2O <=> L-Glutamate + NADPH + H+ (R13148, EC 1.2.1.88). Catalysed by RHH-type transcriptional regulator, proline utilization regulon repressor / proline dehydrogenase / delta 1-pyrroline-5-carboxylate dehydrogenase: putA.

Further reactions
- (S)-1-Pyrroline-5-carboxylate <=> L-Proline. L-Proline + NAD+ <=> (S)-1-Pyrroline-5-carboxylate + NADH + H+ (R01248, EC 1.5.1.2). Catalysed by pyrroline-5-carboxylate reductase: proC.
- 4-Guanidinobutanamide => 4-Guanidinobutanoate. 4-Guanidinobutanamide + H2O <=> 4-Guanidinobutanoate + Ammonia (R03180, EC 3.5.1.4). Catalysed by amidase: amiE (ARZXY2_3815).
- Agmatine => N-Carbamoylputrescine. Agmatine + H2O <=> N-Carbamoylputrescine + Ammonia (R01416, EC 3.5.3.12). Catalysed by agmatine deiminase: ARZXY2_3078.
- N-Carbamoylputrescine => Putrescine. N-Carbamoylputrescine + H2O <=> Putrescine + CO2 + Ammonia (R01152, EC 3.5.1.53). Catalysed by N-carbamoylputrescine amidase: aguB (ARZXY2_3077).
- Putrescine => 4-Aminobutyraldehyde. Putrescine + Oxygen + H2O <=> 4-Aminobutyraldehyde + Ammonia + Hydrogen peroxide (R01151, EC 1.4.3.10). Catalysed by putrescine oxidase: puo (ARZXY2_3854).
- Creatine => Urea + Sarcosine. Creatine + H2O <=> Sarcosine + Urea (R01566, EC 3.5.3.3). Catalysed by creatinase: ARZXY2_4271.
- Creatinine => N-Methylhydantoin. Creatinine + H2O <=> N-Methylhydantoin + Ammonia (R02922, EC 3.5.4.21). Catalysed by cytosine/creatinine deaminase: codA (ARZXY2_2894).
- N-Methylhydantoin <=> N-Carbamoylsarcosine. ATP + N-Methylhydantoin + 2 H2O <=> ADP + Orthophosphate + N-Carbamoylsarcosine (R03187, EC 3.5.2.14). Catalysed by N-methylhydantoinase A: hyuA (ARZXY2_2034).
- L-Glutamate 5-semialdehyde => L-Glutamate. L-Glutamate 5-semialdehyde + NAD+ + H2O <=> L-Glutamate + NADH + H+ (R00245, EC 1.2.1.88). Catalysed by RHH-type transcriptional regulator, proline utilization regulon repressor / proline dehydrogenase / delta 1-pyrroline-5-carboxylate dehydrogenase: putA.
- (S)-1-Pyrroline-5-carboxylate => L-Glutamate. (S)-1-Pyrroline-5-carboxylate + NAD+ + 2 H2O <=> L-Glutamate + NADH + H+ (R00707, EC 1.2.1.88). Catalysed by RHH-type transcriptional regulator, proline utilization regulon repressor / proline dehydrogenase / delta 1-pyrroline-5-carboxylate dehydrogenase: putA.
- L-1-Pyrroline-3-hydroxy-5-carboxylate => Hydroxyproline. Hydroxyproline + NAD+ <=> L-1-Pyrroline-3-hydroxy-5-carboxylate + NADH + H+ (R03291, EC 1.5.1.2). Catalysed by pyrroline-5-carboxylate reductase: proC.
- L-1-Pyrroline-3-hydroxy-5-carboxylate => Hydroxyproline. Hydroxyproline + NADP+ <=> L-1-Pyrroline-3-hydroxy-5-carboxylate + NADPH + H+ (R03293, EC 1.5.1.2). Catalysed by pyrroline-5-carboxylate reductase: proC.
- L-4-Hydroxyglutamate semialdehyde => L-erythro-4-Hydroxyglutamate. L-erythro-4-Hydroxyglutamate + NADH + H+ <=> L-4-Hydroxyglutamate semialdehyde + NAD+ + H2O (R05051, EC 1.2.1.88). Catalysed by RHH-type transcriptional regulator, proline utilization regulon repressor / proline dehydrogenase / delta 1-pyrroline-5-carboxylate dehydrogenase: putA.
- L-erythro-4-Hydroxyglutamate => (4R)-4-Hydroxy-2-oxoglutarate. L-erythro-4-Hydroxyglutamate + 2-Oxoglutarate <=> (4R)-4-Hydroxy-2-oxoglutarate + L-Glutamate (R05052, EC 2.6.1.1). Catalysed by aspartate aminotransferase: aspB (ARZXY2_4177), aspB (ARZXY2_2417), ARZXY2_3693, ARZXY2_705.
- L-1-Pyrroline-3-hydroxy-5-carboxylate => L-erythro-4-Hydroxyglutamate. L-1-Pyrroline-3-hydroxy-5-carboxylate + NAD+ + 2 H2O <=> L-erythro-4-Hydroxyglutamate + NADH + H+ (R04444, EC 1.2.1.88). Catalysed by RHH-type transcriptional regulator, proline utilization regulon repressor / proline dehydrogenase / delta 1-pyrroline-5-carboxylate dehydrogenase: putA.
- L-1-Pyrroline-3-hydroxy-5-carboxylate => L-erythro-4-Hydroxyglutamate. L-1-Pyrroline-3-hydroxy-5-carboxylate + NADP+ + 2 H2O <=> L-erythro-4-Hydroxyglutamate + NADPH + H+ (R04445, EC 1.2.1.88). Catalysed by RHH-type transcriptional regulator, proline utilization regulon repressor / proline dehydrogenase / delta 1-pyrroline-5-carboxylate dehydrogenase: putA.
- L-Ornithine <=> L-Proline. L-Ornithine <=> L-Proline + Ammonia (R00671, EC 4.3.1.12). Catalysed by ornithine cyclodeaminase: ocd (ARZXY2_3448).

Other genes on the map
- speB (ARZXY2_2937): guanidinobutyrase [K25365; EC 3.5.3.7, 3.5.3.10]

Modules complete in this genome
- Proline biosynthesis, glutamate => proline (M00015)
- Proline degradation, proline => glutamate (M00970)
